One subsystem of iAP1008 (ZenglerLab/AspergillusGEM), a genome-scale metabolic model of an organism or community that the file does not name: 210 reactions.

Boundary reactions, _e, leaves the system: 1 3 beta D Glucan; 2 Hydroxybutyrate; 2 methylbutyl acetate; 2 methylbutyraldehyde; 2 methyl 1 butanol; 2 methylpropanal; 2 phenylethanol; 3-Carboxy-3-hydroxy-4-methylpentanoate; 3 Methylbutanal; (S)-3-Methyl-2-oxopentanoate; 4-Aminobutanoate; 4-Aminobenzoate; 5-Amino-4-oxopentanoate; 8-Amino-7-oxononanoate; N N bisformyl dityrosine; Acetaldehyde; Acetic ester; Adenine; L-Alanine; Allantoin; Allantoate; S-Adenosyl-L-methionine; D Arabinose; L-Arabinose; L-Arginine; L-Asparagine; L-Aspartate; R R 2 3 Butanediol; Biotin; Choline; CO2; L-Carnitine; Cytosine; L-Cysteine; Cytidine; Deoxyadenosine; 7,8-Diaminononanoate; Decanoate (n-C10:0); Deoxycytidine; Dodecanoate (n-C12:0); Deoxyguanosine; Deoxyinosine; DTTP; Deoxyuridine; Episterol; Episterol ester yeast specific; Ergosterol; Ergosterol ester yeast specific; Ethanolamine; Ethanol; Fecosterol; Fecosterol ester yeast specific; FMN; D-Fructose; Fumarate; Sn-Glycero-3-phosphocholine; Sn-Glycero-3-phospho-1-inositol; D-Galactose; D-Galacturonate; D-Glucosamine 6-phosphate; Glycolaldehyde; D-Glucose; L-Glutamine; L-Glutamate; Glyoxylate; Glycine; Glycerol; Oxidized glutathione; Reduced glutathione; Guanine; Hexadecanoate (n-C16:0); Hexadecenoate (n-C16:1); Hexacosanoate n C260; L-Histidine; Hypoxanthine; Isoamyl acetate; Isoamyl alcohol; Isobutyl acetate; Isobutyl alcohol; Indole 3 acetaldehyde; L-Isoleucine; Indole 3 ethanol; Myo-Inositol; Inosine; D-Lactate; Lanosterol; Lanosterol ester yeast specific; L-Leucine; L-Lysine; Maltose; D-Mannose; Melibiose; L-Methionine; S-Methyl-L-methionine; Nicotinate; Nicotinamide adenine dinucleotide phosphate; NMN; Oxaloacetate; Octadecanoate (n-C18:0); Octadecenoate (n-C18:1); Octadecadienoate n C182; Ornithine; Phenylacetaldehyde; Adenosine 3',5'-bisphosphate; Phosphatidylcholine yeast specific; Pectin; Peptide; L-Phenylalanine; Phenethyl acetate; (R)-Pantothenate; L-Proline; Phosphatidyl 1D myo inositol yeast specific; Putrescine; Pyruvate; D-Ribose; Riboflavin; D-Sorbitol; L Sorbitol; Sulfite; Spermidine; Spermine; L Sorbose; Succinate; Sucrose; Taurine; Thiamin; Thiamin monophosphate; Thiamine diphosphate; Thymine; Thymidine; Trehalose; L-Tryptophan; Tetradecanoate (n-C14:0); L-Tyrosine; Uracil; Urea; Uridine; L-Valine; Xanthine; Xanthosine; D-Xylose; Xylitol; Zymosterol; Zymosterol ester yeast specific; Methanol; Urate; Formate; Adenosine; L Ornithine; L-Malate.

Boundary reactions, _e, leaves the system: L-Threonine; L-Homoserine.

Boundary reactions, _e, both ways: Fe2+; H2O; H+; Potassium; Sodium; Ammonium; O2; Phosphate; Sulfate; Acetate.

Boundary reactions, _e, closed by default: N-Acetyl-D-glucosamine; D-Alanine; L-Fucose; D-Gluconate; Glycerol 3-phosphate; D-Mannitol; D-Glucose 6-phosphate; L-Rhamnose; 2-Oxobutanoate; Lactose; Ribitol; Maltotriose; Cellobiose; Glycolate; D-Malate; Glycogen; D-Arabitol; Palatinose; Raffinose; Stachyose; D-Tagatose; Oxalate; D-tartrate; L-tartrate; Acetamide; Dihydroxyacetone; Nitrite.

Boundary reactions, _c, closed by default: N-Acetyl-L-glutamate.

Boundary reactions, _x, leaves the system: D-Glucuronate; Tyramine; D-aspartate; D-aspartate; D-aspartate; Methylamine; Quinate; Formamide; Propionate; Ala L asp L; Ala Gln; Ala L glu L; Ala His; Ala Leu; Ala L Thr L.

Boundary reactions, _x, both ways: Gly asn L; Gly Gln; Gly glu L; Gly Met; Met L ala L.

Subsystem: Extracellular Exchange